Path2Models BMID000000142216: Carbon fixation pathways in prokaryotes
Organism: Streptomyces davawensis JCM 4913
33 reactions and 92 genes.
The model assigns no subsystems; reactions are grouped by the KEGG pathway of their KEGG reaction, so a group may be only a fragment of its pathway. Arrows are two-way because the pipeline did not curate directions.

reaction | equation | compartment | EC | gene rule | PMID
MNXR4958_i: Succinate:CoA ligase (ADP-forming) | ADP + phosphate + succinyl-CoA(5-) <=> CoA + succinate(2-) + ATP | intracellular | 6.2.1.4, 6.2.1.5 | BN159_1844 or BN159_1845 or BN159_3605 or BN159_3606 | -
MNXR55430_i: Succinate:(acceptor) oxidoreductase | H(+) + succinate(2-) + FAD <=> H(+) + FADH2 + fumarate(2-) | intracellular | 1.3.5.1, 1.3.99.1 | BN159_1392 or BN159_1393 or BN159_1394 or BN159_3303 or BN159_3304 or BN159_3544 or BN159_3545 or BN159_3548 | -
MNXR2338_i: (S)-malate hydro-lyase (fumarate-forming) | H2O + fumarate(2-) <=> (S)-malate | intracellular | 4.2.1.2 | BN159_3350 or BN159_3354 | -
MNXR3464_i: (S)-malate:NAD+ oxidoreductase | H(+) + NADH(2-) + oxaloacetate <=> NAD(+) + (S)-malate | intracellular | 1.1.1.299, 1.1.1.37, 1.1.1.38 | BN159_3592 | -
MNXR14596_i: succinyl-CoA:malate CoA-transferase | succinyl-CoA(5-) + (S)-malate <=> (S)-malyl-CoA + succinate(2-) | intracellular | 2.8.3.- | BN159_1844 or BN159_1845 or BN159_3605 or BN159_3606 | -
MNXR2899_i: (S)-3-Hydroxybutanoyl-CoA:NAD+ oxidoreductase | H(+) + NADH(2-) + acetoacetyl-CoA(4-) <=> (S)-3-hydroxybutanoyl-CoA(4-) + NAD(+) | intracellular | 1.1.1.157, 1.1.1.211, 1.1.1.35 | BN159_1689 or BN159_0719 or BN159_1950 or BN159_3030 or BN159_4411 or BN159_6992 | -
MNXR1863_i: (S)-3-Hydroxybutanoyl-CoA hydro-lyase | H2O + crotonoyl-CoA(4-) <=> (S)-3-hydroxybutanoyl-CoA(4-) | intracellular | 4.2.1.-, 4.2.1.116, 4.2.1.17, 4.2.1.55 | BN159_1500 or BN159_1689 or BN159_4951 or BN159_6438 or BN159_8180 | -
MNXR3644_i: 5-methyltetrahydrofolate:NAD+ oxidoreductase | H(+) + NADH(2-) + (6R)-5,10-methylenetetrahydrofolate <=> 5-methyltetrahydrofolate(2-) + NAD(+) | intracellular | 1.5.1.20 | BN159_6336 or BN159_7399 | -
MNXR30609_i: isocitrate hydro-lyase (cis-aconitate-forming) | H2O + cis-aconitate(3-) <=> isocitrate(3-) | intracellular | 4.2.1.3 | BN159_2431 | -
MNXR31729_i: Isocitrate:NADP+ oxidoreductase (decarboxylating) | CO(2) + 2-oxoglutarate + NADPH <=> NADP(+) + isocitrate(3-) | intracellular | 1.1.1.42 | BN159_1504 | -
MNXR8993_i: 3-hydroxypropionate:NADP+ oxidoreductase | H(+) + 3-oxopropanoate + NADPH <=> NADP(+) + 3-hydroxypropanoate | intracellular | 1.1.1.-, 1.1.1.298 | BN159_3345 | -
MNXR8994_i: 3-oxopropanoate:NADP+ oxidoreductase (CoA-malonylating) | H(+) + malonyl-CoA(5-) + NADPH <=> CoA + 3-oxopropanoate + NADP(+) | intracellular | 1.2.1.-, 1.2.1.18, 1.2.1.75 | BN159_5565 | -
MNXR3642_i: 5,10-methylenetetrahydrofolate:NADP+ oxidoreductase | (6R)-5,10-methylenetetrahydrofolate + NADP(+) <=> (6R)-5,10-methenyltetrahydrofolate + NADPH | intracellular | 1.5.1.5 | BN159_0998 or BN159_3596 or BN159_7406 | -
MNXR3641_i: 5,10-Methenyltetrahydrofolate 5-hydrolase (decyclizing) | H2O + (6R)-5,10-methenyltetrahydrofolate <=> H(+) + 10-formyltetrahydrofolate(2-) | intracellular | 3.5.4.9, 6.3.4.3 | BN159_0998 or BN159_3596 or BN159_7406 | -
MNXR2319_i: Formate:tetrahydrofolate ligase (ADP-forming) | ATP + formate + (6S)-5,6,7,8-tetrahydrofolate <=> 10-formyltetrahydrofolate(2-) + ADP + phosphate | intracellular | 3.5.4.9, 6.3.4.3 | BN159_3600 or BN159_3601 | -
MNXR6148_i: formate:NADP+ oxidoreductase | formate + NADP(+) <=> CO(2) + NADPH | intracellular | 1.2.1.2, 1.2.1.43 | BN159_0219 or BN159_1872 or BN159_6891 | -
MNXR3972_i: 2-oxoglutarate:ferredoxin oxidoreductase (decarboxylating) | 2 H(+) + CO(2) + 2 reduced ferredoxin + succinyl-CoA(5-) <=> CoA + 2 oxidized ferredoxin + 2-oxoglutarate | intracellular | 1.2.7.3 | BN159_2473 or BN159_3778 or BN159_3779 or BN159_1004 or BN159_1189 or BN159_3096 or BN159_3479 or BN159_6250 or BN159_6251 | -
MNXR56605_i: pyruvate:ferredoxin 2-oxidoreductase (CoA-acetylating) | H(+) + CO(2) + reduced ferredoxin + acetyl-CoA(4-) <=> CoA + oxidized ferredoxin + pyruvate | intracellular | 1.2.7.-, 1.2.7.1 | BN159_1004 or BN159_1189 or BN159_3479 or BN159_4391 or BN159_4392 or BN159_4393 or BN159_4406 or BN159_4407 or BN159_4408 or BN159_5075 or BN159_5979 or BN159_6245 or BN159_6251 | -
MNXR4112_i: Pyruvate:carbon-dioxide ligase (ADP-forming) | pyruvate + ATP + bicarbonate <=> H(+) + oxaloacetate + ADP + phosphate | intracellular | 6.4.1.1 | BN159_1227 | -
MNXR4381_i: phosphate:oxaloacetate carboxy-lyase (adding phosphate;phosphoenolpyruvate-forming) | H(+) + oxaloacetate + phosphate <=> CO(2) + H2O + phosphoenolpyruvate | intracellular | 4.1.1.31 | BN159_5146 or BN159_3419 | -
MNXR4389_i: ATP:pyruvate,phosphate phosphotransferase | pyruvate + ATP + phosphate <=> H(+) + diphosphate(3-) + AMP + phosphoenolpyruvate | intracellular | 2.7.9.1 | BN159_5828 or BN159_8147 | -
MNXR4414_i: ATP:pyruvate,water phosphotransferase | H2O + pyruvate + ATP <=> 2 H(+) + AMP + phosphoenolpyruvate + phosphate | intracellular | 2.7.9.2 | BN159_6496 or BN159_2987 or BN159_6452 | -
MNXR453_i: Acetate:CoA ligase (AMP-forming) | diphosphate(3-) + AMP + acetyl-CoA(4-) <=> CoA + acetate + ATP | intracellular | 6.2.1.1 | BN159_1371 or BN159_2117 or BN159_4133 | -
MNXR390_i: ATP:acetate phosphotransferase | acetyl phosphate(2-) + ADP <=> acetate + ATP | intracellular | 2.7.2.1, 2.7.2.15 | BN159_2986 | -
MNXR389_i: acetyl-CoA:oxaloacetate C-acetyltransferase [(pro-S)-carboxymethyl-forming, ADP-phosphorylating] | CoA + citrate + ATP <=> acetyl-CoA(4-) + oxaloacetate + ADP + phosphate | intracellular | 2.3.3.8, 4.1.3.6 | BN159_2616 or BN159_2617 or BN159_4954 or BN159_5555 or BN159_1954 or BN159_6410 | -
MNXR341_i: Acetyl-CoA:acetyl-CoA C-acetyltransferase | CoA + acetoacetyl-CoA(4-) <=> 2 acetyl-CoA(4-) | intracellular | 2.3.1.16, 2.3.1.9 | BN159_1372 or BN159_1690 or BN159_3016 or BN159_5199 or BN159_6032 or BN159_6433 or BN159_8183 | -
MNXR358_i: Acetyl-CoA:carbon-dioxide ligase (ADP-forming) | H(+) + malonyl-CoA(5-) + ADP + phosphate <=> acetyl-CoA(4-) + ATP + bicarbonate | intracellular | 6.4.1.2 | BN159_5887 or BN159_3476 or BN159_5501 | -
MNXR4384_i: Propanoyl-CoA:carbon-dioxide ligase (ADP-forming) | H(+) + (S)-methylmalonyl-CoA(5-) + ADP + phosphate <=> ATP + bicarbonate + propionyl-CoA(4-) | intracellular | 6.4.1.3 | BN159_3471 or BN159_4948 | -
MNXR4502_i: acetyl-CoA:phosphate acetyltransferase | CoA + acetyl phosphate(2-) <=> acetyl-CoA(4-) + phosphate | intracellular | 2.3.1.8 | BN159_2985 | -
MNXR443_i: citrate hydro-lyase (cis-aconitate-forming) | H2O + cis-aconitate(3-) <=> citrate | intracellular | 4.2.1.3, 4.2.1.4 | BN159_2431 | -
MNXR3604_i: (R)-Methylmalonyl-CoA CoA-carbonylmutase | succinyl-CoA(5-) <=> (R)-methylmalonyl-CoA(5-) | intracellular | 5.4.99.2 | BN159_2993 or BN159_3530 or BN159_3615 | -
MNXR3601_i: Methylmalonyl-CoA epimerase | (R)-methylmalonyl-CoA(5-) <=> (S)-methylmalonyl-CoA(5-) | intracellular | 5.1.99.1 | BN159_3017 | -
MNXR4458_i: 3-Hydroxypropionyl-CoA hydro-lyase | H2O + acryloyl-CoA(4-) <=> 3-hydroxypropanoyl-CoA(4-) | intracellular | 4.2.1.116, 4.2.1.17 | BN159_1500 or BN159_1689 or BN159_4951 or BN159_6438 or BN159_8180 | -